One subsystem of SRR9275152.asm1 (Gibbons-Lab/2021_microbiome_course_data), a genome-scale metabolic model of an organism or community that the file does not name: 7 reactions and 7 genes.
The model file names no subsystems; reactions are grouped by the subsystem or pathway that their identifiers have in BiGG, VMH, KEGG or MetaCyc, so a group may be only a fragment of its pathway.

1. Benzaldehyde dehydrogenase, EC 1.2.1.28, 1.2.1.29
   Benzaldehyde + H2O + Nicotinamide adenine dinucleotide <=> Benzoate + 2 H+ + Nicotinamide adenine dinucleotide - reduced  (cytosol)
   Genes: k141_101_46
   Rhea 11840, 11841; KEGG R01419, R01486; MetaNetX MNXR96365

2. Benzoate CoA ligase, EC 6.2.1.25
   ATP + Benzoate + Coenzyme A + 4 H+ => AMP + Benzoyl-CoA + Diphosphate  (cytosol)
   Genes: k141_100_7
   Rhea 10132, 10133; KEGG R01422; MetaNetX MNXR96223

3. Benzoylsuccinyl-CoA thiolase
   Coenzyme A + 4 H+ + O-Succinylbenzoyl-CoA <=> Benzoyl-CoA + Succinyl-CoA  (cytosol)
   MetaNetX MNXR96324

4. Benzylsuccinate synthase, EC 4.1.99.11
   Fumarate + Toluene <=> Benzylsuccinate  (cytosol)
   Genes: k141_2_5 and k141_2_6
   Rhea 10416, 10417; KEGG R05598; MetaNetX MNXR96369

5. Phenylitaconyl-CoA hydratase, EC 4.2.1.-
   H2O + E-Phenylitaconyl-CoA <=> (Hydroxymethylphenyl)succinyl-CoA  (cytosol)
   Genes: k141_26_21
   KEGG R05599; MetaNetX MNXR102822

6. 2-[hydroxy(phenyl)methyl]-succinyl-CoA dehydrogenase
   (Hydroxymethylphenyl)succinyl-CoA + Nicotinamide adenine dinucleotide <=> H+ + Nicotinamide adenine dinucleotide - reduced + O-Succinylbenzoyl-CoA  (cytosol)
   Genes: k141_111_24 and k141_33_60
   MetaNetX MNXR100668

7. 4-hydroxybenzaldehyde dehydrogenase, EC 1.2.1.28, 1.2.1.64
   4-Hydroxybenzaldehyde + H2O + Nicotinamide adenine dinucleotide <=> 4-Hydroxybenzoate + 2 H+ + Nicotinamide adenine dinucleotide - reduced  (cytosol)
   Genes: k141_101_46
   Rhea 20305, 20306; KEGG R01293; MetaNetX MNXR105209

Subsystem: Aromatic Compound degradation